One subsystem of Bacteroides thetaiotaomicron VPI-5482 (cgj-tang/MAMBO_MCMC_run), a genome-scale metabolic model of Bacteroides thetaiotaomicron: 8 reactions and 10 genes.
The model file names no subsystems; reactions are grouped by the subsystem or pathway that their identifiers have in BiGG, VMH, KEGG or MetaCyc, so a group may be only a fragment of its pathway.

reaction | equation | compartment | EC | gene rule | PMID
N-acetylgalactosamine kinase (6-phosphate) | N-acetyl-D-galactosamine + ATP => N-Acetyl-D-galactosamine 6-phosphate + ADP + H+ | cytosol | 2.7.1.157 | - | -
N-acetylgalactosamine-6-phosphate amidohydrolase | N-Acetyl-D-galactosamine 6-phosphate + H2O => acetate + D-galactosamine-6-phosphate | cytosol | 3.5.1.25 | - | -
Galactosamine-6-phosphate deaminase | D-galactosamine-6-phosphate + H2O => Ammonium + D-Tagatose 6-phosphate | cytosol | - | - | -
N-acetylglucosamine 2-epimerase | N-acetyl-D-glucosamine <=> N-acetyl-D-mannosamine | cytosol | 5.1.3.8 | 6666666.58896.peg.475 [g31] or 6666666.58896.peg.3848 [g32] or 6666666.58896.peg.458 [g33] | -
N-acetylneuraminate synthase | N-acetyl-D-mannosamine + H2O + Phosphoenolpyruvate => N-acetylneuraminate + phosphate | cytosol | 2.5.1.56, 4.1.3.19 | 6666666.58896.peg.1825 [g43] | -
UDP-N-acetyl-D-glucosamine 2-epimerase (Hydrolysis) | H2O + UDP-N-acetyl-alpha-D-glucosamine(2-) <=> N-acetyl-D-mannosamine + H+ + UDP | cytosol | 5.1.3.14 | 6666666.58896.peg.405 [g695] or 6666666.58896.peg.3142 [g696] or 6666666.58896.peg.630 [g697] or 6666666.58896.peg.1280 [g698] or 6666666.58896.peg.1279 [g699] | -
hexokinase (D-glucosamine:ATP) | ATP + D-Glucosamine => ADP + D-Glucosamine 6-phosphate + H+ | cytosol | 2.7.1.1 | - | -
UDP-N-acetylglucosamine 1-carboxyvinyltransferase (EC 2.5.1.7) | Phosphoenolpyruvate + UDP-N-acetyl-alpha-D-glucosamine(2-) <=> phosphate + UDP-N-acetyl-3-O-(1-carboxyvinyl)-D-glucosamine | cytosol | 2.5.1.7 | 6666666.58896.peg.2149 [g229] | -

Subsystem: Aminosugar metabolism